1407463.3 (emmamglass/Bacterial_Pathogens_GENRE_Database), a genome-scale metabolic model of Helicobacter pylori BM012S: subsystems with one or two reactions
The model file names no subsystems; reactions are grouped by the subsystem or pathway that their identifiers have in BiGG, VMH, KEGG or MetaCyc, so a group may be only a fragment of its pathway.
The model names genes by KEGG entries, such as hhl:Halha_2401. These are probably homologs, not this organism's own genes.

Kdo transfer to lipid IVA III (Chlamydia)
1. Cmp-3-Deoxy-D-Manno-Oct-2-Ulosonate:(Kdo)2-Lipid Iva 3-Deoxy-D-Manno-Oct-2-Ulosonate Transferase [(2->8) Glycosidic Bond-Forming], EC 2.4.99.14
   CMP-KDO + kdo2-lipid iva <=> Kdo3-lipid IVA + CMP + H+  (cytosol)
   Genes: hhl:Halha_2401 or heb:U063_0715 or aace:A0U92_05830

base-degraded thiamine salvage
1. 4-amino-5-aminomethyl-2-methylpyrimidine aminohydrolase, EC 3.5.99.2
   NH3 + Toxopyrimidine => (4-amino-2-methylpyrimidin-5-yl)methanaminium + H2O + H+  (cytosol)
   Genes: heb:U063_0319

beta-Alanine metabolism
1. L-Aspartate 1-Carboxy-Lyase (Beta-Alanine-Forming), EC 4.1.1.11, 4.1.1.15
   L-Aspartate + H+ => beta-Alanine + CO2  (cytosol)
   Genes: hey:MWE_1561 or heb:U063_0035
2. Pantoate:Beta-Alanine Ligase (Amp-Forming), EC 6.3.2.1
   Pantoate + ATP + beta-Alanine => PPi + AMP + 2 H+ + PAN  (cytosol)
   Genes: heb:U063_0006

Arachidonic acid metabolism
1. Phosphatidylcholine 2-acylhydrolase, EC 3.1.1.4
   Lecithin + H2O <=> Arachidonate + 2-Lysolecithin  (cytosol)
   Genes: heb:U063_0807

Linoleic acid metabolism
1. Phosphatidylcholine 2-acylhydrolase, EC 3.1.1.4
   H2O + Lecithin <=> Linoleate + 2-Lysolecithin  (cytosol)
   Genes: heb:U063_0807

alpha-Linolenic acid metabolism
1. rxn07650, EC 3.1.1.32
   H2O + Lecithin <=> Linolenate + 3-Lysolecithin  (cytosol)
   Genes: heb:U063_0807
2. rxn07649, EC 3.1.1.4
   H2O + Lecithin <=> Linolenate + 2-Lysolecithin  (cytosol)
   Genes: heb:U063_0807

S-methyl-5'-thioadenosine degradation III
1. S-Methyl-5'-Thioadenosine Amidohydrolase, EC 3.5.4.31
   5-Methylthioadenosine + H2O + H+ <=> 5'-Deoxy-5'-methylthioinosine + NH3  (cytosol)
   Genes: mig:Metig_0166

Carbon fixation in photosynthetic organisms
1. Transketolase, Putative, EC 2.2.1.1
   D-fructose-6-phosphate + Glyceraldehyde3-phosphate <=> D-Xylulose5-phosphate + D-Erythrose4-phosphate  (cytosol)
   Genes: heb:U063_1292
2. Sedoheptulose 1,7-Bisphosphate D-Glyceraldehyde-3-Phosphate-Lyase, EC 4.1.2.-, 4.1.2.13
   Glycerone-phosphate + D-Erythrose4-phosphate <=> Sedoheptulose 1,7-bisphosphate  (cytosol)
   Genes: heb:U063_0514

Limonene and pinene degradation
1. Perillyl-alcohol:NAD+ oxidoreductase, EC 1.1.1.144
   Perillyl alcohol + NAD <=> Perillaldehyde + NADH + H+  (cytosol)
   Genes: ag:AAC25032

beta-alanine biosynthesis II
1. Propionate--Coa Ligase, EC 6.2.1.1, 6.2.1.17
   ATP + CoA + Propionate => PPi + AMP + H+ + Propionyl-CoA  (cytosol)
   Genes: heb:U063_1249 or lok:Loa_02491

Zeatin biosynthesis
1. delta2-isopentenyl-diphosphate:tRNA isopentenyltransferase, EC 2.5.1.75
   tRNA + DMAPP <=> tRNA containing 6-isopentenyladenosine + PPi  (cytosol)
   Genes: heb:U063_0102

Biosynthesis of ansamycins
1. 1-deoxy-1-imino-D-erythrose 4-phosphate synthase, EC 2.2.1.1
   Aminofructose 6-phosphate + ribose-5-phosphate <=> Iminoerythrose 4-phosphate + Sedoheptulose7-phosphate  (cytosol)
   Genes: heb:U063_1292

cyanate degradation
1. Carbonic acid hydro-lyase, EC 4.2.1.1
   H+ + H2CO3 <=> H2O + CO2  (cytosol)
   Genes: alg:AQULUS_11450 or arq:BWQ92_12045 or heb:U063_0004 or hpt:HPSAT_05725

Galactose metabolism
1. 4-epimerase, EC 5.1.3.2
   UDP-glucose <=> UDP-galactose  (cytosol)
   Genes: heb:U063_1409

superpathway of seleno-compound metabolism
1. O3-Acetyl-L-serine acetate-lyase (adding hydrogen sulfide), EC 2.5.1.47
   Selenide + O-Acetyl-L-serine <=> Selenocysteine + Acetate  (cytosol)
   Genes: heb:U063_0450

Metabolism of xenobiotics by cytochrome P450
1. Trichloroethanol:NAD+ oxidoreductase, EC 1.1.1.1
   Chloral hydrate + NADH + H+ <=> Trichloroethanol + H2O + NAD  (cytosol)
   Genes: hya:HY04AAS1_1631

Chloroalkane and chloroalkene degradation
1. cis-3-Chloro-2-propene-1-ol:NAD+ oxidoreductase, EC 1.1.1.1
   cis-3-Chloro-2-propene-1-ol + NAD <=> cis-3-Chloroallyl aldehyde + NADH + H+  (cytosol)
   Genes: hya:HY04AAS1_1631
2. Reduced Ferredoxin:Acetylene Oxidoreductase (Atp-Hydrolysing), EC 1.18.6.1
   Ethyne + H2O + ATP + H+ + Reducedferredoxin <=> Ethylene + ADP + Phosphate + Oxidizedferredoxin  (cytosol)
   Genes: cfm:BJL90_12460 or mvu:Metvu_0884

Naphthalene degradation
1. Alcohol:Nad+ Oxidoreductase, EC 1.1.1.1
   (2-Naphthyl)methanol + NAD <=> 2-Naphthaldehyde + NADH + H+  (cytosol)
   Genes: hya:HY04AAS1_1631
2. 1-Hydroxymethylnaphthalene:Nad+ Oxidoreductase, EC 1.1.1.1
   1-Naphthalenemethanol + NAD <=> 1-Naphthaldehyde + NADH + H+  (cytosol)
   Genes: hya:HY04AAS1_1631

Fatty Acid Degradation
1. primary_alcohol:NAD+ oxidoreductase, EC 1.1.1.1, 1.1.1.71
   1-Alcohol + NAD <=> RCHO + NADH + H+  (cytosol)
   Genes: hya:HY04AAS1_1631
2. Acetyl-Coa C-Acyltransferase, Putative / 3-Ketoacyl-Coa Thiolase, Putative, EC 2.3.1.9
   2 Acetyl-CoA <=> CoA + Acetoacetyl-CoA  (cytosol)
   Genes: heb:U063_0994

Tyrosine metabolism
1. 3,4-Dihydroxyphenylglycolaldehyde Reductase, EC 1.1.1.1
   3,4-Dihydroxymandelaldehyde + NADH + H+ <=> 3,4-Dihydroxyphenylethyleneglycol + NAD  (cytosol)
   Genes: hya:HY04AAS1_1631

Retinol metabolism
1. Retinol Dehydrogenase, EC 1.1.1.1, 1.1.1.105
   Retinol + NAD <=> Retinal + NADH + H+  (cytosol)
   Genes: hya:HY04AAS1_1631

Cyanoamino acid metabolism
1. Formamidase, EC 3.5.1.49
   Formamide + H2O => NH3 + Formate  (cytosol)
   Genes: heb:U063_0366
2. (5-Glutamyl)-peptide:amino-acid 5-glutamyltransferase, EC 2.3.2.2
   L-3-Cyanoalanine + L-Glutamate <=> gamma-Glutamyl-beta-cyanoalanine + H2O  (cytosol)
   Genes: heb:U063_1434

trehalose degradation I (low osmolarity)
1. R06113, EC 3.2.1.122, 3.2.1.93
   H2O + Trehalose 6-phosphate <=> beta-D-Glucose + beta-D-Glucose 6-phosphate  (cytosol)
   Genes: elp:P12B_c3817

Glycosphingolipid biosynthesis - ganglio series
1. N-Acetyl-D-galactosaminyl-(N-acetylneuraminyl)-D-galactosyl-D- glucosylceramide N-acetylhexosaminohydrolase, EC 3.2.1.52
   GM2 + H2O <=> N-Acetyl-beta-D-galactosamine + GM3  (cytosol)
   Genes: gdj:Gdia_1396

Streptomycin biosynthesis
1. Hexokinase, EC 2.7.1.1, 2.7.1.2
   D-Glucose + ATP <=> D-glucose-6-phosphate + ADP + H+  (cytosol)
   Genes: heb:U063_1419
2. myo-Inositol:NAD+ 2-oxidoreductase, EC 1.1.1.18
   L-Inositol + NAD <=> 2-Inosose + NADH + H+  (cytosol)
   Genes: bsau:DWV08_14330

molybdenum cofactor biosynthesis
1. ATP:molybdopterin adenylyltransferase, EC 2.7.7.75
   Molybdopterin + ATP <=> 5'-O-{[({[(5aR,8R,9aR)-2-amino-4-oxo-6-sulfanyl-7-sulfido-3,5,5a,8,9a,10-hexahydro-4H-pyrano[3,2-g]pteridin-8-yl]methoxy}phosphinato)oxy]phosphinato}adenosine + PPi  (cytosol)
   Genes: hhq:HPSH169_04100
2. Adenylyl-Molybdopterin:Molybdate Molybdate Transferase (Amp-Forming), EC 2.10.1.1
   Molybdate + H+ + 5'-O-{[({[(5aR,8R,9aR)-2-amino-4-oxo-6-sulfanyl-7-sulfido-3,5,5a,8,9a,10-hexahydro-4H-pyrano[3,2-g]pteridin-8-yl]methoxy}phosphinato)oxy]phosphinato}adenosine <=> Mo-molybdopterin + H2O + AMP  (cytosol)
   Genes: aai:AARI_04680 or heb:U063_0510

Phenylpropanoid biosynthesis
1. phenylacrylic acid decarboxylase, EC 4.1.1.-
   4-Coumarate + H+ => 4-Vinylphenol + CO2  (cytosol)
   Genes: heb:U063_1498
2. rxn02415, EC 4.1.1.-
   Caffeate + H+ => 3,4-Dihydroxystyrene + CO2  (cytosol)
   Genes: heb:U063_1498

Biosynthesis of unsaturated fatty acids
1. rxn07573, EC 1.1.1.-
   3-Oxostearoyl-CoA + NADPH + H+ <=> 3-Hydroxystearoyl-CoA + NADP  (cytosol)
   Genes: heb:U063_0867 or pmx:PERMA_1399

enterobacterial common antigen biosynthesis
1. Udp-N-Acetyl-D-Glucosamine:Undecaprenyl-Phosphate N-Acetyl-D-Glucosamine Phosphotransferase, EC 2.7.8.33
   UDP-N-acetylglucosamine + Undecaprenylphosphate <=> Undecaprenyl diphospho N-acetyl-glucosamine + UMP  (cytosol)
   Genes: hpyg:HPOKI673_00050

Sphingolipid metabolism
1. Sulfatide sulfohydrolase, EC 3.1.6.1, 3.1.6.8
   Sulfatide + H2O <=> Cerebroside + Sulfate + H+  (cytosol)
   Genes: vir:X953_15095

Steroid hormone biosynthesis
1. Estrone 3-sulfate sulfohydrolase, EC 3.1.6.1, 3.1.6.2
   Estrone 3-sulfate + H2O => Estrone + Sulfate + H+  (cytosol)
   Genes: vir:X953_15095

Benzoate degradation
1. 4-oxalocrotonate tautomerase, EC 5.3.2.-, 5.3.2.6
   2-Hydroxymuconate <=> 4-Oxalocrotonate  (cytosol)
   Genes: hhp:HPSH112_04800

Xylene degradation
1. 2-Hydroxy-5-Methyl-Cis,Cis-Muconate 2-Oxo-5-Methyl-Cis-Muconate Isomerase, EC 5.3.2.-
   2-Hydroxy-5-methyl-cis,cis-muconate <=> 2-Oxo-5-methyl-cis-muconate  (cytosol)
   Genes: hhp:HPSH112_04800

Synthesis and degradation of ketone bodies
1. (S)-3-Hydroxy-3-Methylglutaryl-Coa Acetoacetate-Lyase (Acetyl-Coa-Forming), EC 4.1.3.4
   HMG-CoA => Acetyl-CoA + Acetoacetate  (cytosol)
2. Succinyl-Coa:Acetoacetate Coa-Transferase, EC 2.8.3.5
   Acetoacetate + Succinyl-CoA <=> Acetoacetyl-CoA + Succinate  (cytosol)
   Genes: heb:U063_0995 or bfv:C628_06315 or hpa:HPAG1_0677

superpathway of (Kdo)2-lipid A biosynthesis
1. D-Arabinose-5-Phosphate Aldose-Ketose-Isomerase, EC 5.3.1.13
   D-Ribulose5-phosphate <=> D-Arabinose5-phosphate  (cytosol)
   Genes: heb:U063_0244

Styrene degradation
1. Acrylamidase, EC 3.5.1.4
   Acrylamide + H2O => Acrylate + NH3  (cytosol)
   Genes: hpys:HPSA20_0327

benzoyl-CoA degradation I (aerobic)
1. Benzoyl-Coa,Nadph:Oxygen Oxidoreductase (2,3-Hydroxylating), EC 1.14.12.21, 1.14.13.208
   Benzoyl-CoA + NADPH + O2 + H+ => 2,3-Dihydro-2,3-dihydroxybenzoyl-CoA + H2O + NADP  (cytosol)
   Genes: ppk:U875_06790

D-Alanine metabolism
1. ALAR, EC 5.1.1.1
   L-Alanine <=> D-Alanine  (cytosol)
   Genes: heb:U063_0735
2. ALAALAr, EC 6.3.2.4
   ATP + 2 D-Alanine => ADP + Phosphate + H+ + Ala-Ala  (cytosol)
   Genes: heb:U063_1042

Fatty acid elongation
1. Acetyl-Coa C-Acyltransferase, Putative / 3-Ketoacyl-Coa Thiolase, Putative, EC 2.3.1.16, 2.3.1.9
   Butyryl-CoA + Acetyl-CoA <=> 3-Oxohexanoyl-CoA + CoA  (cytosol)
   Genes: heb:U063_0994

Pentose and glucuronate interconversions
1. GALU, EC 2.7.7.9
   UTP + Glucose-1-phosphate <=> PPi + UDP-glucose  (cytosol)
   Genes: heb:U063_0950

Steroid biosynthesis
1. (S)-2,3-Epoxysqualene mutase (cyclizing, cycloartenol-forming), EC 5.4.99.8
   Squalene 2,3-oxide <=> Cycloartenol  (cytosol)

oleate biosynthesis III (cyanobacteria)
1. glycerol-3-phosphate acyltransferase (C18:0)
   Glycerol-3-phosphate + Stearoyl-[acyl-carrier protein] <=> 1-octadecanoyl-sn-glycerol 3-phosphate + ACP  (cytosol)

superpathway of L-arginine, putrescine, and 4-aminobutanoate degradation
1. rxn41010_c, EC 6.3.1.11
   ATP + L-Glutamate + Putrescine => ADP + Phosphate + H+  (cytosol)

lovastatin biosynthesis
1. Acyl-Coa:Malonyl-Coa C-Acyltransferase (Decarboxylating, Oxoacyl- And Enoyl-Reducing, Thioester-Hydrolysing), EC 2.3.1.161
   11 NADPH + S-Adenosyl-L-methionine + Acetyl-CoA + 18 H+ + 8 Malonyl-CoA => 6 H2O + 11 NADP + 9 CoA + 8 CO2 + S-Adenosyl-homocysteine + Dihydromonacolin L  (cytosol)

superpathway of indole-3-acetate conjugate biosynthesis
1. rxn46381_c
   ATP + L-Leucine + Indoleacetate => PPi + AMP + H+  (cytosol)

glycolate degradation II
1. RXN-1744
   H+ + 6 Glycolate => 4 H2O + 2 CO2 + Acetate + 2 Succinate  (cytosol)

superpathway of coenzyme A biosynthesis III (mammals)
1. type III pantothenate kinase, EC 2.7.1.33
   ADP + H+ => ATP + PAN  (cytosol)

superpathway of phospholipid biosynthesis I (bacteria)
1. Cytidine Diphosphoglyceride Pyrophosphorylase, EC 2.7.7.41
   CTP + (2R)-2,3-bis(octadecanoyloxy)propyl phosphate <=> PPi + CDP-1,2-dioctadecanoylglycerol  (cytosol)

pyridoxal 5'-phosphate biosynthesis II
1. Pyridoxal 5'-Phosphate Synthase (Glutamine Hydrolyzing), EC 4.3.3.6
   L-Glutamine + ribose-5-phosphate + Glyceraldehyde3-phosphate => 3 H2O + Phosphate + Pyridoxal phosphate + L-Glutamate + H+  (cytosol)

nitrogen fixation I (ferredoxin)
1. NITROGENASE-RXN, EC 1.18.6.1
   8 Reduced-ferredoxins + 16 H2O + 16 ATP + N2 <=> 8 Oxidized-ferredoxins + 16 ADP + 16 Phosphate + 2 NH3 + 6 H+ + H2  (cytosol)